Pathway: Starch and sucrose metabolism - Pseudomonas protegens CHA0
KEGG pathway pprc00500
Organism: Pseudomonas protegens CHA0 (Prokaryotes > Bacteria > other Gammaproteobacteria > Pseudomonas)
Derived from the reference map by orthology, which does not show that the pathway is active here.
Class: Metabolism > Carbohydrate metabolism

Trehalose biosynthesis, D-glucose-1P => trehalose (module M00565, partly present):
1) D-Glucose 1-phosphate => ADP-glucose. Reaction R00948. No gene is listed for this step.
2) ADP-glucose => Amylose. ADP-glucose + Amylose <=> ADP + Amylose (R02421, EC 2.4.1.21). Catalysed by starch synthase: glgA (PFLCHA0_c29330).
3) Amylose <=> Starch (R02110, EC 2.4.1.18). Catalysed by 1,4-alpha-glucan branching enzyme: glgB (PFLCHA0_c29200).
4) Starch => Maltodextrin. Starch + n H2O <=> (n+1) Maltodextrin (R11261, EC 3.2.1.68). Catalysed by isoamylase: glgX (PFLCHA0_c29280).
5) Maltodextrin <=> 1-alpha-D-[(1->4)-alpha-D-Glucosyl](n-1)-alpha-D-glucopyranoside (R01824, EC 5.4.99.15). Catalysed by (1->4)-alpha-D-glucan 1-alpha-D-glucosylmutase: treY (PFLCHA0_c29300).
6) 1-alpha-D-[(1->4)-alpha-D-Glucosyl](n-1)-alpha-D-glucopyranoside => alpha,alpha-Trehalose. 1-alpha-D-[(1->4)-alpha-D-Glucosyl](n-1)-alpha-D-glucopyranoside + H2O <=> alpha,alpha-Trehalose + Maltodextrin (R11256, EC 3.2.1.141). Catalysed by maltooligosyltrehalose trehalohydrolase: treZ (PFLCHA0_c29320).

Glycogen degradation, glycogen => glucose-6P (module M00855, partly present):
1) Starch => D-Glucose 1-phosphate. Starch + Orthophosphate <=> Amylose + D-Glucose 1-phosphate (R02111, EC 2.4.1.1). Catalysed by glycogen phosphorylase: glgP (PFLCHA0_c03970); 4-alpha-glucanotransferase: malQ (PFLCHA0_c29310).
2) D-Glucose 1-phosphate <=> D-Glucose 6-phosphate (R08639, EC 5.4.2.2). Catalysed by phosphoglucomutase: celB (PFLCHA0_c32610); phosphomannomutase / phosphoglucomutase: algC (PFLCHA0_c60130).

Further reactions:
D-Glucose 1-phosphate => UDP-glucose. UTP + D-Glucose 1-phosphate <=> Diphosphate + UDP-glucose (R00289, EC 2.7.7.9). Catalysed by UTP--glucose-1-phosphate uridylyltransferase: galU (PFLCHA0_c34290).
D-Glucose => D-Glucose 6-phosphate. ATP + D-Glucose <=> ADP + D-Glucose 6-phosphate (R00299, EC 2.7.1.2). Catalysed by glucokinase: glk (PFLCHA0_c46960).
D-Glucose 6-phosphate <=> D-Fructose 6-phosphate (R00771, EC 5.3.1.9). Catalysed by glucose-6-phosphate isomerase: pgi (PFLCHA0_c52520).
alpha,alpha'-Trehalose 6-phosphate => D-Glucose + D-Glucose 6-phosphate. H2O + alpha,alpha'-Trehalose 6-phosphate <=> D-Glucose + D-Glucose 6-phosphate (R00837, EC 3.2.1.93). Catalysed by trehalose-6-phosphate hydrolase: treA (PFLCHA0_c49160).
alpha,alpha-Trehalose => alpha,alpha'-Trehalose 6-phosphate. alpha,alpha-Trehalose + Protein N(pi)-phospho-L-histidine <=> alpha,alpha'-Trehalose 6-phosphate + Protein histidine (R02780, EC 2.7.1.201). Catalysed by trehalose PTS system EIIBC or EIIBCA component: treP (PFLCHA0_c49170).
alpha-Maltose 1-phosphate => Amylose. alpha-Maltose 1-phosphate + Amylose(n) <=> Orthophosphate + Amylose(n+2) (R09994, EC 2.4.99.16). Catalysed by starch synthase (maltosyl-transferring): aam (PFLCHA0_c29180).
Cellobiose => D-Glucose. Cellobiose + H2O <=> 2 D-Glucose (R00306, EC 3.2.1.21). Catalysed by beta-glucosidase: bglX (PFLCHA0_c13880).
Cellobiose => 6-Phospho-beta-D-glucosyl-(1,4)-D-glucose. Protein N(pi)-phospho-L-histidine + Cellobiose <=> Protein histidine + 6-Phospho-beta-D-glucosyl-(1,4)-D-glucose (R11172, EC 2.7.1.205). Catalysed by cellobiose PTS system EIIC component: ykoW (PFLCHA0_c33410).
Cellodextrin => Cellobiose + D-Glucose. Cellodextrin + (n-2) H2O <=> (n-2) D-Glucose + Cellobiose (R02887, EC 3.2.1.21). Catalysed by beta-glucosidase: bglX.
Starch <=> Dextrin + Maltose (R02112, EC 3.2.1.1). Catalysed by maltose alpha-D-glucosyltransferase / alpha-amylase: treS (PFLCHA0_c29190).
Maltose <=> alpha,alpha-Trehalose (R01557, EC 5.4.99.16). Catalysed by maltose alpha-D-glucosyltransferase / alpha-amylase: treS.
Maltose => D-Glucose + Amylose. Amylose + n D-Glucose <=> n Maltose (R05196, EC 2.4.1.25). Catalysed by 4-alpha-glucanotransferase: malQ.
Maltodextrin => Maltose. Maltodextrin + H2O <=> Maltose (R11262, EC 3.2.1.1). Catalysed by maltose alpha-D-glucosyltransferase / alpha-amylase: treS.
D-Fructose => D-Fructose 6-phosphate. ATP + D-Fructose <=> ADP + D-Fructose 6-phosphate (R00760, EC 2.7.1.4). Catalysed by fructokinase: frk (PFLCHA0_c31060).
beta-D-Glucoside => D-Glucose. beta-D-Glucoside + H2O <=> D-Glucose + ROH (R03527, EC 3.2.1.21). Catalysed by beta-glucosidase: bglX.
